Organism: Bos taurus
Category: Metabolic

Summary:
A triglyceride (TG, triacylglycerol, TAG, or triacylglyceride) is an ester derived from glycerol and three fatty acids. Triglycerides are the main constituents of body fat in humans and other animals, as well as vegetable fat. They are also present in the blood to enable the bidirectional transference of adipose fat and blood glucose from the liver, and are a major component of human skin oils (Wikipedia). De novo biosynthesis of triglycerides is also known as the phosphatidic acid pathway, and it is mainly associated with the liver and adipose tissue. All membrane-localized enzymes are coloured dark green in the image. First, dihydroxyacetone phosphate (or glycerone phosphate) from glycolysis is used by the cytosolic enzyme glycerol-3-phosphate dehydrogenase [NAD(+)] to synthesize sn-glycerol 3-phosphate. Second, the mitochondrial outer membrane enzyme glycerol-3-phosphate acyltransferase esterifies an acyl-group to the sn-1 position of sn-glycerol 3-phosphate to form 1-acyl-sn-glycerol 3-phosphate (lysophosphatidic acid or LPA). The next three steps are localized to the endoplasmic reticulum membrane. The enzyme 1-acyl-sn-glycerol-3-phosphate acyltransferase converts LPA into phosphatidic acid (1,2-diacyl-sn-glycerol 3-phosphate) by esterifying an acyl-group to the sn-2 position of the glycerol backbone. Next, magnesium-dependent phosphatidate phosphatase catalyzes the conversion of phosphatidic acid into diacylglycerol. Last, the enzyme diacylglycerol O-acyltransferase synthesizes triacylglycerol from diacylglycerol and a fatty acyl-CoA.

Reactions and transport:
1. NADH + Dihydroxyacetone phosphate + Hydrogen Ion => NAD + Glycerol 3-phosphate; catalysed by Glycerol-3-phosphate dehydrogenase [NAD(+)], cytoplasmic (GPD1)
2. Octanoyl-CoA + Glycerol 3-phosphate => Coenzyme A + LPA(8:0/0:0); catalysed by Dihydroxyacetone phosphate acyltransferase (GNPAT)
3. Transport: LPA(8:0/0:0) [Mitochondrial Outer Membrane] => LPA(8:0/0:0) [Endoplasmic Reticulum Membrane]
4. LPA(8:0/0:0) + Tetradecanoyl-CoA => Coenzyme A + PA(8:0/14:0); catalysed by 1-acyl-sn-glycerol-3-phosphate acyltransferase alpha (AGPAT1)
5. Water + PA(8:0/14:0) => DG(8:0/14:0/0:0) + Phosphate; catalysed by Lipin 1 (LPIN1)
6. Isononadecanoyl-CoA + DG(8:0/14:0/0:0) => Coenzyme A + TG(8:0/14:0/i-19:0); catalysed by Diacylglycerol O-acyltransferase 1 (DGAT1)

Linked pathways:
Glycolysis via Dihydroxyacetone phosphate

Proteins:
Glycerol-3-phosphate dehydrogenase [NAD(+)], cytoplasmic (GPD1, Q5EA88); Dihydroxyacetone phosphate acyltransferase (GNPAT, A4IF87); Lipin 1 (LPIN1, E1BPE8); Diacylglycerol O-acyltransferase 1 (DGAT1, Q8MK44); 1-acyl-sn-glycerol-3-phosphate acyltransferase alpha (AGPAT1, Q95JH2)

Metabolites:
Coenzyme A; DG(8:0/14:0/0:0); Dihydroxyacetone phosphate; Glycerol 3-phosphate; Hydrogen Ion; Isononadecanoyl-CoA; LPA(8:0/0:0); NAD; NADH; Octanoyl-CoA; PA(8:0/14:0); Phosphate; TG(8:0/14:0/i-19:0); Tetradecanoyl-CoA; Water

Pathway: De Novo Triacylglycerol Biosynthesis TG(8:0/14:0/i-19:0) (SMP0110112, PW111155)